A KEGG organism pathway
Organism: Caulobacter sp. FWC26 (Prokaryotes > Bacteria > Alphaproteobacteria > Caulobacter)
The steps and any description are KEGG's general ones. This genome's genes are matched to them by orthology.
Only part of this genome's gene assignments is listed here.

## Reactions
Geranylgeranyl diphosphate => Prephytoene diphosphate. 2 Geranylgeranyl diphosphate <=> Diphosphate + Prephytoene diphosphate (R02065, EC 2.5.1.32). Catalysed by 15-cis-phytoene synthase: CSW63_10460.
Prephytoene diphosphate => 15-cis-Phytoene. Prephytoene diphosphate <=> Diphosphate + 15-cis-Phytoene (R04218, EC 2.5.1.32). Catalysed by 15-cis-phytoene synthase: CSW63_10460.
Prephytoene diphosphate => 15-cis-Phytoene. Prephytoene diphosphate <=> all-trans-Phytoene + Diphosphate (R07270, EC 2.5.1.32). Catalysed by 15-cis-phytoene synthase: CSW63_10460.

Name of this pathway: Carotenoid biosynthesis - Caulobacter sp. FWC26
KEGG pathway cauf00906
Class: Metabolism > Metabolism of terpenoids and polyketides
